Pentose phosphate pathway in Ruminococcus champanellensis (strain DSM 18848 / JCM 17042 / 18P13)
Subsystem of Path2Models BMID000000142695, a genome-scale metabolic model of Ruminococcus champanellensis (strain DSM 18848 / JCM 17042 / 18P13). It holds 11 reactions and 9 genes.
The model assigns no subsystems; reactions are grouped by the KEGG pathway of their KEGG reaction, so a group may be only a fragment of its pathway. Arrows are two-way because the pipeline did not curate directions.

reaction | equation | compartment | EC | gene rule | PMID
D-fructose-1,6-bisphosphate D-glyceraldehyde-3-phosphate-lyase (glycerone-phosphate-forming) | D-fructofuranose 1,6-bisphosphate(4-) ⇌ D-glyceraldehyde 3-phosphate + glycerone phosphate | intracellular | 4.1.2.13 | fba [RUM_09960] | -
Sedoheptulose-7-phosphate:D-glyceraldehyde-3-phosphate glycolaldehyde transferase | sedoheptulose 7-phosphate(2-) + D-glyceraldehyde 3-phosphate ⇌ D-xylulose 5-phosphate(2-) + D-ribose 5-phosphate | intracellular | 2.2.1.1 | RUM_RS04330 [RUM_08970] or RUM_RS04335 [RUM_08980] | -
ATP:D-ribose-5-phosphate diphosphotransferase | H(+) + AMP + 5-phosphoribosyl diphosphate ⇌ ATP + D-ribose 5-phosphate | intracellular | 2.7.6.1 | RUM_RS09965 [RUM_20540] | -
D-ribose-5-phosphate aldose-ketose-isomerase | D-ribulose 5-phosphate(2-) ⇌ D-ribose 5-phosphate | intracellular | 5.3.1.20, 5.3.1.6 | rpiB [RUM_07990] | -
D-Ribose 1,5-phosphomutase | alpha-D-ribose 1-phosphate(2-) ⇌ D-ribose 5-phosphate | intracellular | 5.4.2.2, 5.4.2.7 | RUM_RS00275 [RUM_00620] | -
D-Fructose 6-phosphate:D-glyceraldehyde-3-phosphate glycolaldehyde transferase | D-xylulose 5-phosphate(2-) + D-erythrose 4-phosphate(2-) ⇌ D-glyceraldehyde 3-phosphate + beta-D-fructofuranose 6-phosphate(2-) | intracellular | 2.2.1.1 | RUM_RS04330 [RUM_08970] or RUM_RS04335 [RUM_08980] | -
ATP:D-fructose-6-phosphate 1-phosphotransferase | H(+) + D-fructofuranose 1,6-bisphosphate(4-) + ADP ⇌ ATP + beta-D-fructofuranose 6-phosphate(2-) | intracellular | 2.7.1.11 | pfkA [RUM_16690] or RUM_RS10105 [RUM_20830] | -
alpha-D-Glucose 6-phosphate ketol-isomerase | beta-D-fructofuranose 6-phosphate(2-) ⇌ alpha-D-glucose 6-phosphate(2-) | intracellular | 5.3.1.9 | RUM_RS02320 [RUM_04800] | -
alpha-D-Glucose 6-phosphate ketol-isomerase | alpha-D-glucose 6-phosphate(2-) ⇌ beta-D-glucose 6-phosphate(2-) | intracellular | 5.1.3.15, 5.3.1.9 | RUM_RS02320 [RUM_04800] | -
D-Fructose-1,6-bisphosphate 1-phosphohydrolase | H2O + D-fructofuranose 1,6-bisphosphate(4-) ⇌ beta-D-fructofuranose 6-phosphate(2-) + phosphate | intracellular | 3.1.3.11 | pfkA [RUM_16690] or RUM_RS10105 [RUM_20830] | -
ADP:D-fructose-6-phosphate 1-phosphotransferase | H(+) + AMP + D-fructofuranose 1,6-bisphosphate(4-) ⇌ ADP + beta-D-fructofuranose 6-phosphate(2-) | intracellular | 2.7.1.146 | pfkA [RUM_16690] or RUM_RS10105 [RUM_20830] | -

Genes: fba, pfkA, RUM_RS10105, RUM_RS02320, RUM_RS09965, RUM_RS04330, RUM_RS04335, rpiB, RUM_RS00275